One subsystem of Path2Models BMID000000140852, a genome-scale metabolic model of Methanocaldococcus vulcanius (strain ATCC 700851 / DSM 12094 / M7): 2 reactions and 2 genes.
The model assigns no subsystems; reactions are grouped by the KEGG pathway of their KEGG reaction, so a group may be only a fragment of its pathway. Arrows are two-way because the pipeline did not curate directions.

reaction | equation | compartment | EC | gene rule | PMID
R05976_c | Dolichyl diphosphate + MNXM9288 <=> Protein asparagine + MNXM9308 | intracellular | 2.4.99.18 | METVU_RS01205 | -
UDP-N-acetyl-D-glucosamine:dolichyl-phosphate N-acetyl-D-glucosamine phosphotransferase | UDP-N-acetyl-alpha-D-glucosamine(2-) + Dolichyl phosphate <=> UMP(2-) + N-Acetyl-D-glucosaminyldiphosphodolichol | intracellular | 2.7.8.15 | METVU_RS06730 | -

Genes: METVU_RS01205, METVU_RS06730

Subsystem: N-Glycan biosynthesis